iSMUL-20150520-smul33 (euba/BacArena): Glutamate Metabolism
Organism: an organism or community that the file does not name
4 reactions and 11 genes.

reaction | equation | compartment | EC | gene rule | PMID
GLUDy: glutamate dehydrogenase (NADP+) EC-1.4.1.4 | NADP+ + H2O + L-glutamate <=> ammonium + 2-oxoglutarate + NADPH + H+ | cytosol | 1.4.1.13, 1.4.1.3, 1.4.1.4 | (SMUL_0701 and SMUL_0702) or SMUL_3153 or SMUL_1647 or SMUL_1304 or (SMUL_0701 and SMUL_0702) | -
GLUSy: glutamate synthase (NADPH) EC-1.4.1.13 | 2-oxoglutarate + NADPH + H+ + L-glutamine => NADP+ + 2 L-glutamate | cytosol | 1.4.1.13 | (SMUL_0701 and SMUL_0702) or SMUL_1304 or SMUL_1647 | -
GLNS: Glutamate-ammonia ligase EC-6.3.1.2 | ATP + L-glutamate + ammonium => ADP + H+ + phosphate + L-glutamine | cytosol | 6.3.1.2 | SMUL_2302 | -
GLUN: glutamate synthase (NADPH) [EC-3.5.1.38, EC-3.5.1.2] | L-glutamine + H2O => L-glutamate + ammonium | cytosol | 1.4.1.13, 1.4.7.1, 3.5.1.2 | SMUL_0250 or (SMUL_0701 and SMUL_0702) or SMUL_1705 or SMUL_2659 or SMUL_0099 or SMUL_0774 or SMUL_1647 or SMUL_1304 or (SMUL_0701 and SMUL_0702) or (SMUL_0250 and SMUL_2659) | -